Gut microbiome atlas model msp_0078: Glycerophospholipid metabolism
Organism: Prevotella sp. CAG:732 (metagenomic species pangenome msp_0078)
14 reactions.
The model file names no subsystems; reactions are grouped by the subsystem or pathway that their identifiers have in BiGG, VMH, KEGG or MetaCyc, so a group may be only a fragment of its pathway.

1. sn-Glycero-3-phosphocholine glycerophosphohydrolase (rxn00758), EC 3.1.4.2, 3.1.4.46
   H2O + Glycerophosphocholine → Glycerol-3-phosphate + Choline  (cytosol)

2. sn-Glycerol-3-phosphate:(acceptor) 2-oxidoreductase (rxn00616), EC 1.1.99.5
   FAD + Glycerol-3-phosphate ⇌ Glycerone-phosphate + FADH2  (cytosol)

3. sn-Glycerol-3-phosphate:NAD+ 2-oxidoreductase (rxn00611), EC 1.1.1.8, 1.1.1.94, 1.1.1.261
   NADH + H+ + Glycerone-phosphate → NAD + Glycerol-3-phosphate  (cytosol)

4. CTP:sn-glycerol-3-phosphate cytidylyltransferase (rxn00621), EC 2.7.7.39
   CTP + Glycerol-3-phosphate ⇌ PPi + CDPglycerol  (cytosol)

5. CDPdiacylglycerol:sn-glycerol-3-phosphate 3-phosphatidyltransferase (rxn06045), EC 2.7.8.5
   Glycerol-3-phosphate + CDP-diacylglycerol → CMP + Phosphatidylglycerophosphate  (cytosol)

6. Phosphatidylglycerophosphate phosphohydrolase (rxn06080), EC 3.1.3.27
   H2O + Phosphatidylglycerophosphate → Phosphate + H+ + Phosphatidylglycerol  (cytosol)

7. Phosphatidylglycerol cholinephosphohydrolase (rxn06079), EC 3.1.4.3
   H2O + Phosphatidylglycerol → Glycerol-3-phosphate + 1,2-Diacyl-sn-glycerol  (cytosol)

8. cardiolipin synthase (rxn07267), EC 2.7.8.-
   2 Phosphatidylglycerol ⇌ Glycerol + Cardiolipin  (cytosol)

9. sn-Glycero-3-phosphoethanolamine glycerophosphohydrolase (rxn01073), EC 3.1.4.2, 3.1.4.46
   H2O + Glycerophosphoethanolamine → Glycerol-3-phosphate + Aminoethanol  (cytosol)

10. Phosphatidylcholine cholinephosphohydrolase (rxn05964), EC 3.1.4.3
   H2O + Lecithin → Phosphocholine + 1,2-Diacyl-sn-glycerol  (cytosol)

11. CTP:choline-phosphate cytidylyltransferase (rxn01380), EC 2.7.7.15
   CTP + Phosphocholine ⇌ PPi + CDPcholine  (cytosol)

12. CTP:phosphatidate cytidyltransferase (rxn06043), EC 2.7.7.41
   CTP + 1,2-diacyl-sn-glycerol 3-phosphate ⇌ PPi + CDP-diacylglycerol  (cytosol)

13. Phsophatidyl-L-serine carboxy-lyase (rxn06090), EC 4.1.1.65
   H+ + ps_BS → CO2 + Phosphatidylethanolamine  (cytosol)

14. Phosphatidylethanolamine cholinephosphohydrolase (rxn06087), EC 3.1.4.3
   H2O + H+ + Phosphatidylethanolamine → Phosphoethanolamine + 1,2-Diacyl-sn-glycerol  (cytosol)